ubiquinol-8 biosynthesis (eukaryotic) in an organism or community that the file does not name
Subsystem of IAI1 (AuReMe/MeneVal), a genome-scale metabolic model of an organism or community that the file does not name. It holds 4 reactions and 4 genes.

reaction | equation | compartment | EC | gene rule | PMID
2-OCTAPRENYL-6-METHOXYPHENOL-HYDROX-RXN: 2-octaprenyl-6-methoxyphenol hydroxylase, FAD/NAD(P)-binding | 2-methoxy-6-(all-trans-octaprenyl)phenol + dioxygen + NADPH + H+ => 2-methoxy-6-all trans-octaprenyl-1,4-benzoquinol + H2O + NADP+ | cytosol | - | ECIAI1_3026 | -
4OHBENZOATE-OCTAPRENYLTRANSFER-RXN: Hydroxybenzoate octaprenyltransferase | 4-Hydroxybenzoate + all-trans-octaprenyl diphosphate => diphosphate + 4-hydroxy-3-octaprenylbenzoate | cytosol | - | ECIAI1_4270 | -
OCTAPRENYL-METHYL-METHOXY-BENZOQ-OH-RXN: 2-octaprenyl-3-methyl-6-methoxy-1,4-benzoquinol oxygenase | 6-methoxy-3-methyl-2-all-trans-octaprenyl-1,4-benzoquinol + dioxygen + a reduced unknown two electron carrier => 3-demethylubiquinol-8 + H2O + an oxidized unknown electron carrier | cytosol | - | ECIAI1_0646 | -
DHHB-METHYLTRANSFER-RXN: bifunctional 3-demethylubiquinone-9 3-methyltransferase and 2-octaprenyl-6-hydroxy phenol methylase | S-adenosyl-L-methionine + 3-demethylubiquinol-8 => H+ + ubiquinol-8 + S-adenosyl-L-homocysteine | cytosol | - | ECIAI1_2310 | -

Genes: ECIAI1_3026, ECIAI1_4270, ECIAI1_2310, ECIAI1_0646